. (ModelSEED/MicrobiomeNotebooks): Thiamine metabolism
Organism: Acidaminococcus fermentans DSM 20731
9 reactions and 8 genes.
The model file names no subsystems; reactions are grouped by the subsystem or pathway that their identifiers have in BiGG, VMH, KEGG or MetaCyc, so a group may be only a fragment of its pathway.

1. ATP:4-amino-5-hydroxymethyl-2-methylpyrimidine 5-phosphotransferase, EC 2.7.1.49
   ATP + Toxopyrimidine -> ADP + H+ + 4-Amino-5-phosphomethyl-2-methylpyrimidine  (cytosol)
   Genes: KEEIED_02450

2. ATP:4-amino-2-methyl-5-phosphomethylpyrimidine phosphotransferase, EC 2.7.4.7
   ATP + H+ + 4-Amino-5-phosphomethyl-2-methylpyrimidine -> ADP + 4-Amino-2-methyl-5-diphosphomethylpyrimidine  (cytosol)
   Genes: KEEIED_02450

3. 2-methyl-4-amino-5-hydroxymethylpyrimidine-diphosphate:4-methyl-5-(2-phosphoethyl)-thiazole 2-methyl-4-aminopyridine-5-methenyltransferase, EC 2.5.1.3
   4-Methyl-5--2-phosphoethyl-thiazole + 4-Amino-2-methyl-5-diphosphomethylpyrimidine -> PPi + Thiamine phosphate  (cytosol)
   Genes: KEEIED_02455

4. thiamine-phosphate diphosphorylase, EC 2.5.1.3
   2 H+ + 4-Amino-2-methyl-5-diphosphomethylpyrimidine + 2-(2-Carboxy-4-methylthiazol-5-yl)ethyl phosphate -> CO2 + PPi + Thiamine phosphate  (cytosol)
   Genes: KEEIED_02455

5. ATP:thiamine diphosphotransferase, EC 2.7.6.2
   ATP + Thiamin -> AMP + TPP + H+  (cytosol)
   Genes: KEEIED_00035 or KEEIED_00035

6. 1-Deoxy-D-xylulose-5-phosphate pyruvate-lyase (carboxylating), EC 2.2.1.7
   Pyruvate + H+ + Glyceraldehyde3-phosphate -> CO2 + 1-deoxy-D-xylulose5-phosphate  (cytosol)
   Genes: KEEIED_04475 or KEEIED_07990

7. ATP:4-methyl-5-(2-hydroxyethyl)-thiazole 2-phosphotransferase, EC 2.7.1.50
   ATP + 4-Methyl-5--2-hydroxyethyl-thiazole -> ADP + H+ + 4-Methyl-5--2-phosphoethyl-thiazole  (cytosol)
   Genes: KEEIED_04235

8. 2-(2-carboxy-4-methylthiazol-5-yl)ethyl phosphate isomerase, EC 5.3.99.10
   (2R,5Z)-4-methyl-5-[2-(phosphonatooxy)ethylidene]-2,5-dihydro-1,3-thiazole-2-carboxylate -> 2-(2-Carboxy-4-methylthiazol-5-yl)ethyl phosphate  (cytosol)
   Genes: KEEIED_06085

9. thiC (gene name), EC 4.1.99.17
   S-Adenosyl-L-methionine + AIR -> Formate + L-Methionine + H+ + CO + 4-Amino-5-phosphomethyl-2-methylpyrimidine + 5'-Deoxyadenosine  (cytosol)
   Genes: KEEIED_02580